One subsystem of MCF7_Zielinski_2017_core (MathCancer/PhysiCell), a genome-scale metabolic model of Homo sapiens: 10 reactions and 18 genes.
The model file names no subsystems; reactions are grouped by the subsystem or pathway that their identifiers have in BiGG, VMH, KEGG or MetaCyc, so a group may be only a fragment of its pathway.

- ATP + Citrate + CoA => Acetyl-CoA + ADP + Oxaloacetate + Phosphate in the cytosol. ATP-Citrate lyase (EC 2.3.3.8, 4.1.3.6), encoded by ACLY or ACLY.
- H+ + NADH + Oxaloacetate => L-Malate + NAD+ in the cytosol. malate dehydrogenase (EC 1.1.1.299, 1.1.1.37), encoded by MDH1B or MDH1.
- CoA + GTP + Succinate <=> GDP + Phosphate + Succinyl-CoA in the mitochondrion. Succinate--CoA ligase (GDP-forming) (EC 6.2.1.4), encoded by SUCLG2 and SUCLG1.
- Ubiquinone-10 + Succinate => Fumarate + Ubiquinol-10 in the mitochondrion. Succinate dehydrogenase (EC 1.3.5.1), encoded by SI or MGAM.
- Fumarate + H2O <=> L-Malate in the mitochondrion. fumarase, mitochondrial (EC 4.2.1.2), encoded by FH.
- L-Malate + NAD+ <=> H+ + NADH + Oxaloacetate in the mitochondrion. malate dehydrogenase, mitochondrial (EC 1.1.1.299, 1.1.1.37), encoded by MDH2.
- Acetyl-CoA + H2O + Oxaloacetate => Citrate + CoA + H+ in the mitochondrion. citrate synthase (EC 2.3.3.1, 2.3.3.16, 2.3.3.3), encoded by CS or CS.
- Citrate <=> Isocitrate in the mitochondrion. Aconitate hydratase (EC 4.2.1.3), encoded by ACO2.
- Isocitrate + NAD+ => 2-Oxoglutarate + CO2 + NADH in the mitochondrion. Isocitrate dehydrogenase (NAD+) (EC 1.1.1.286, 1.1.1.41), encoded by (IDH3A and IDH3B and IDH3G) or (IDH3A and IDH3B and IDH3G) or (IDH3A and IDH3B and IDH3G) or (IDH3A and IDH3B and IDH3G) or (IDH3A and IDH3B and IDH3G) or (IDH3A and IDH3B and IDH3G).
- 2-Oxoglutarate + CoA + NAD+ => CO2 + NADH + Succinyl-CoA in the mitochondrion. 2-oxoglutarate dehydrogenase (EC 1.2.1.52, 1.2.4.2, 1.8.1.4), encoded by (DLD and PDHX and DLST and OGDH) or (DLD and PDHX and DLST and OGDH).

Subsystem: Citric Acid Cycle